One subsystem of KBase model GCF_900093775.1, a genome-scale metabolic model of Bacillus glycinifermentans: 3 reactions and 4 genes.
The model file names no subsystems; reactions are grouped by the subsystem or pathway that their identifiers have in BiGG, VMH, KEGG or MetaCyc, so a group may be only a fragment of its pathway.

reaction | equation | compartment | EC | gene rule | PMID
UDP-N-acetylmuramate:L-alanine ligase (ADP-forming) | ATP + L-Alanine + UDP-MurNAc => ADP + Phosphate + H+ + UDP-N-acetylmuramoyl-L-alanine | cytosol | 6.3.2.8 | BGLY_RS17445 | -
UDP-N-acetylmuramoyl-L-alanine:D-glutamate ligase(ADP-forming) | ATP + D-Glutamate + UDP-N-acetylmuramoyl-L-alanine => ADP + Phosphate + H+ + UDP-N-acetylmuramoyl-L-alanyl-D-glutamate | cytosol | 6.3.2.9 | BGLY_RS08755 | -
glutamate racemase | L-Glutamate <=> D-Glutamate | cytosol | 5.1.1.3 | BGLY_RS15205 and BGLY_RS16385 | -

Subsystem: D-Glutamine and D-glutamate metabolism